One subsystem of iUL909 (iAMB-RWTH-Aachen/Opol-GSMM), a genome-scale metabolic model of an organism or community that the file does not name: 4 reactions and 2 genes.
The model file names no subsystems; reactions are grouped by the subsystem or pathway that their identifiers have in BiGG, VMH, KEGG or MetaCyc, so a group may be only a fragment of its pathway.

reaction | equation | compartment | EC | gene rule | PMID
5 Aminolevulinate mitochondrial transport | 5-Aminolevulinate [cytosol] <=> 5-Aminolevulinate [mitochondrion] | several | - | - | -
Protoporphyrinogen IX mitochondrial transport | Protoporphyrinogen IX [cytosol] <=> Protoporphyrinogen IX [mitochondrion] | several | - | - | -
Protoporphyrinogen oxidase  mitochondrial | 3 Oxygen + 2 Protoporphyrinogen IX => 6 H2O + 2 Protoporphyrin | mitochondrion | 1.3.3.4 | OGAPODRAFT_40325 | -
Ferrochelatase  mitochondrial | Fe2+ + Protoporphyrin => 2 H+ + Protoheme | mitochondrion | 4.99.1.1 | OGAPODRAFT_16184 | -

Genes: OGAPODRAFT_16184, OGAPODRAFT_40325

Subsystem: Heme Biosynthesis